Pathway: Folate biosynthesis - Coxiella burnetii RSA 493
KEGG pathway cbu00790
Organism: Coxiella burnetii RSA 493 (Prokaryotes > Bacteria > other Gammaproteobacteria > Coxiella)
Projected from a reference pathway through KEGG orthologs, so not all of it need apply to this organism.
Class: Metabolism > Metabolism of cofactors and vitamins

## PreQ1 biosynthesis, GTP => 7-Aminomethyl-7-deazaguanine (module M00988, complete in this genome)
1) GTP => Formamidopyrimidine nucleoside triphosphate. GTP + H2O <=> Formamidopyrimidine nucleoside triphosphate (R00428, EC 3.5.4.16). Catalysed by GTP cyclohydrolase IA: folE (CBU_0795).
2) Formamidopyrimidine nucleoside triphosphate => 2,5-Diaminopyrimidine nucleoside triphosphate. Formamidopyrimidine nucleoside triphosphate + H2O <=> 2,5-Diaminopyrimidine nucleoside triphosphate + Formate (R05046, EC 3.5.4.16). Catalysed by GTP cyclohydrolase IA: folE.
3) 2,5-Diaminopyrimidine nucleoside triphosphate <=> 2,5-Diamino-6-(5'-triphosphoryl-3',4'-trihydroxy-2'-oxopentyl)-amino-4-oxopyrimidine (R05048, EC 3.5.4.16). Catalysed by GTP cyclohydrolase IA: folE.
4) 2,5-Diamino-6-(5'-triphosphoryl-3',4'-trihydroxy-2'-oxopentyl)-amino-4-oxopyrimidine => 7,8-Dihydroneopterin 3'-triphosphate. 7,8-Dihydroneopterin 3'-triphosphate + H2O <=> 2,5-Diamino-6-(5'-triphosphoryl-3',4'-trihydroxy-2'-oxopentyl)-amino-4-oxopyrimidine (R04639, EC 3.5.4.16). Catalysed by GTP cyclohydrolase IA: folE.
5) 7,8-Dihydroneopterin 3'-triphosphate => 6-Carboxy-5,6,7,8-tetrahydropterin. 7,8-Dihydroneopterin 3'-triphosphate + H2O <=> 6-Carboxy-5,6,7,8-tetrahydropterin + Acetaldehyde + Triphosphate (R09959, EC 4.1.2.50). Catalysed by 6-pyruvoyltetrahydropterin/6-carboxytetrahydropterin synthase: queD (CBU_1883).
6) 6-Carboxy-5,6,7,8-tetrahydropterin => 7-Carboxy-7-carbaguanine. 6-Carboxy-5,6,7,8-tetrahydropterin <=> 7-Carboxy-7-carbaguanine + Ammonia (R10002, EC 4.3.99.3). Catalysed by 7-carboxy-7-deazaguanine synthase: queE (CBU_0093).
7) 7-Carboxy-7-carbaguanine => 7-Cyano-7-carbaguanine. 2 ATP + Ammonia + 7-Carboxy-7-carbaguanine <=> 2 AMP + 2 Diphosphate + 7-Cyano-7-carbaguanine (R09978, EC 6.3.4.20). Catalysed by 7-cyano-7-deazaguanine synthase: queC (CBU_2083).
8) 7-Cyano-7-carbaguanine => 7-Aminomethyl-7-carbaguanine. 7-Aminomethyl-7-carbaguanine + 2 NADP+ <=> 7-Cyano-7-carbaguanine + 2 NADPH + 2 H+ (R07605, EC 1.7.1.13). Catalysed by 7-cyano-7-deazaguanine reductase: queF (CBU_0151).

## Tetrahydrofolate biosynthesis, GTP => THF (module M00126, partly present)
1) GTP => Formamidopyrimidine nucleoside triphosphate. Reaction R00428 (folE), as in step 1 of module M00988.
2) Formamidopyrimidine nucleoside triphosphate => 2,5-Diaminopyrimidine nucleoside triphosphate. Reaction R05046 (folE), as in step 2 of module M00988.
3) 2,5-Diaminopyrimidine nucleoside triphosphate => 2,5-Diamino-6-(5'-triphosphoryl-3',4'-trihydroxy-2'-oxopentyl)-amino-4-oxopyrimidine. Reaction R05048 (folE), as in step 3 of module M00988.
4) 2,5-Diamino-6-(5'-triphosphoryl-3',4'-trihydroxy-2'-oxopentyl)-amino-4-oxopyrimidine => 7,8-Dihydroneopterin 3'-triphosphate. Reaction R04639 (folE), as in step 4 of module M00988.
5) 7,8-Dihydroneopterin 3'-triphosphate => Dihydroneopterin phosphate. Reaction R04638. No gene is listed for this step.
6) Dihydroneopterin phosphate => 7,8-Dihydroneopterin. Reaction R04621. No gene is listed for this step.
7) 7,8-Dihydroneopterin => 6-(Hydroxymethyl)-7,8-dihydropterin. 7,8-Dihydroneopterin <=> Glycolaldehyde + 6-(Hydroxymethyl)-7,8-dihydropterin (R03504, EC 4.1.2.25). Catalysed by 7,8-dihydroneopterin aldolase/epimerase/oxygenase: folB (CBU_1968).
8) 6-(Hydroxymethyl)-7,8-dihydropterin => 6-Hydroxymethyl-7,8-dihydropterin diphosphate. ATP + 6-(Hydroxymethyl)-7,8-dihydropterin <=> AMP + 6-Hydroxymethyl-7,8-dihydropterin diphosphate (R03503, EC 2.7.6.3). Catalysed by 2-amino-4-hydroxy-6-hydroxymethyldihydropteridine diphosphokinase: folK-2 (CBU_0287).
9) From the product of step 7: 6-(Hydroxymethyl)-7,8-dihydropterin => Dihydropteroate. 6-(Hydroxymethyl)-7,8-dihydropterin + 4-Aminobenzoate <=> Dihydropteroate + H2O (R03066, EC 2.5.1.15). Catalysed by dihydropteroate synthase: folP (CBU_1351).
10) From the product of step 8: 6-Hydroxymethyl-7,8-dihydropterin diphosphate => Dihydropteroate. 6-Hydroxymethyl-7,8-dihydropterin diphosphate + 4-Aminobenzoate <=> Diphosphate + Dihydropteroate (R03067, EC 2.5.1.15). Catalysed by dihydropteroate synthase: folP.
11) Dihydropteroate => Dihydrofolate. ATP + Dihydropteroate + L-Glutamate <=> ADP + Orthophosphate + Dihydrofolate (R02237, EC 6.3.2.12, 6.3.2.17). Catalysed by dihydrofolate synthase / folylpolyglutamate synthase: folC (CBU_0894).
12) Dihydrofolate <=> Tetrahydrofolate. Tetrahydrofolate + NAD+ <=> Dihydrofolate + NADH + H+ (R00936, EC 1.5.1.3). Catalysed by dihydrofolate reductase: folA (CBU_1993). Alternatively: Tetrahydrofolate + NADP+ <=> Dihydrofolate + NADPH + H+ (R00939, EC 1.5.1.3). Catalysed by dihydrofolate reductase: folA.

## Further reactions
* GTP => 2,5-Diamino-6-(5-phospho-D-ribosylamino)pyrimidin-4(3H)-one. GTP + 4 H2O <=> Formate + 2,5-Diamino-6-(5-phospho-D-ribosylamino)pyrimidin-4(3H)-one + 2 Orthophosphate (R00425, EC 3.5.4.25). Catalysed by 3,4-dihydroxy 2-butanone 4-phosphate synthase / GTP cyclohydrolase II: ribA (CBU_0647).
* 7,8-Dihydroneopterin 3'-triphosphate => 6-Pyruvoyltetrahydropterin. 7,8-Dihydroneopterin 3'-triphosphate <=> 6-Pyruvoyltetrahydropterin + Triphosphate (R04286, EC 4.2.3.12). Catalysed by 6-pyruvoyltetrahydropterin/6-carboxytetrahydropterin synthase: queD.
* 7,8-Dihydroneopterin => 7,8-Dihydroxanthopterin. 7,8-Dihydroneopterin + Oxygen <=> 7,8-Dihydroxanthopterin + Formate + Glycolaldehyde (R11037, EC 1.13.11.81). Catalysed by 7,8-dihydroneopterin aldolase/epimerase/oxygenase: folB.
* 7,8-Dihydroneopterin <=> 7,8-Dihydromonapterin (R11073, EC 5.1.99.8). Catalysed by 7,8-dihydroneopterin aldolase/epimerase/oxygenase: folB.
* Dihydrofolate <=> Folate. Dihydrofolate + NAD+ <=> Folate + NADH + H+ (R02235, EC 1.5.1.3). Catalysed by dihydrofolate reductase: folA.
* Folate => Tetrahydrofolate. Tetrahydrofolate + 2 NAD+ <=> Folate + 2 NADH + 2 H+ (R00937, EC 1.5.1.3). Catalysed by dihydrofolate reductase: folA.
* Tetrahydrofolate <=> THF-L-glutamate. ATP + Tetrahydrofolate + L-Glutamate <=> ADP + Orthophosphate + THF-L-glutamate (R00942, EC 6.3.2.17). Catalysed by dihydrofolate synthase / folylpolyglutamate synthase: folC.
* Folate => Tetrahydrofolate. Tetrahydrofolate + 2 NADP+ <=> Folate + 2 NADPH + 2 H+ (R00940, EC 1.5.1.3). Catalysed by dihydrofolate reductase: folA.
* Dihydrofolate <=> Folate. Dihydrofolate + NADP+ <=> Folate + NADPH + H+ (R02236, EC 1.5.1.3). Catalysed by dihydrofolate reductase: folA.
* 7,8-Dihydrobiopterin => Tetrahydrobiopterin. Tetrahydrobiopterin + NADP+ <=> 7,8-Dihydrobiopterin + NADPH + H+ (R11765, EC 1.5.1.3). Catalysed by dihydrofolate reductase: folA.
* Chorismate => 4-Amino-4-deoxychorismate. Chorismate + L-Glutamine <=> 4-Amino-4-deoxychorismate + L-Glutamate (R01716, EC 2.6.1.85). Catalysed by para-aminobenzoate synthetase component II: pabA (CBU_1871); para-aminobenzoate synthetase component I: pabB (CBU_1373).
* THF-polyglutamate <=> THF-polyglutamate. ATP + THF-polyglutamate(n) + L-Glutamate <=> ADP + Orthophosphate + THF-polyglutamate(n+1) (R04241, EC 6.3.2.17). Catalysed by dihydrofolate synthase / folylpolyglutamate synthase: folC.

## Modules complete in this genome
* PreQ1 biosynthesis, GTP => 7-Aminomethyl-7-deazaguanine (M00988)
